De Novo Triacylglycerol Biosynthesis TG(22:2(13Z,16Z)/16:0/22:4(7Z,10Z,13Z,16Z)) (SMP0024994, PW025869)

Organism: Homo sapiens
Category: Metabolite Pathway / Metabolic

Summary:
A triglyceride (TG, triacylglycerol, TAG, or triacylglyceride) is an ester derived from glycerol and three fatty acids. Triglycerides are the main constituents of body fat in humans and other animals, as well as vegetable fat. They are also present in the blood to enable the bidirectional transference of adipose fat and blood glucose from the liver, and are a major component of human skin oils. (Wikipedia) De novo biosynthesis of triglycerides is also known as the phosphatidic acid pathway, and it is mainly associated with the liver and adipose tissue. All membrane-localized enzymes are coloured dark green in the image. First, dihydroxyacetone phosphate (or glycerone phosphate) from glycolysis is used by the cytosolic enzyme glycerol-3-phosphate dehydrogenase [NAD(+)] to synthesize sn-glycerol 3-phosphate. Second, the mitochondrial outer membrane enzyme glycerol-3-phosphate acyltransferase esterifies an acyl-group to the sn-1 position of sn-glycerol 3-phosphate to form 1-acyl-sn-glycerol 3-phosphate (lysophosphatidic acid or LPA). The next three steps are localized to the endoplasmic reticulum membrane. The enzyme 1-acyl-sn-glycerol-3-phosphate acyltransferase converts LPA into phosphatidic acid (1,2-diacyl-sn-glycerol 3-phosphate) by esterifying an acyl-group to the sn-2 position of the glycerol backbone. Next, magnesium-dependent phosphatidate phosphatase catalyzes the conversion of phosphatidic acid into diacylglycerol. Last, the enzyme diacylglycerol O-acyltransferase synthesizes triacylglycerol from diacylglycerol and a fatty acyl-CoA.

Reactions:
1. NADH + Dihydroxyacetone phosphate + Hydrogen Ion => NAD + Glycerol 3-phosphate; catalyst: Glycerol-3-phosphate dehydrogenase [NAD(+)], cytoplasmic (GPD1)
2. Docosadienoyl-CoA + Glycerol 3-phosphate => Coenzyme A + LPA(22:2(13Z,16Z)/0:0); catalyst: Glycerol-3-phosphate acyltransferase 1, mitochondrial (GPAM)
3. Palmityl-CoA + LPA(22:2(13Z,16Z)/0:0) => Coenzyme A + PA(22:2(13Z,16Z)/16:0); catalyst: 1-acyl-sn-glycerol-3-phosphate acyltransferase alpha (AGPAT1)
4. Water + PA(22:2(13Z,16Z)/16:0) => DG(22:2(13Z,16Z)/16:0/0:0) + Phosphate; catalyst: Phosphatidate phosphatase LPIN1 (LPIN1)
5. DG(22:2(13Z,16Z)/16:0/0:0) + Adrenoyl-CoA => Coenzyme A + TG(22:2(13Z,16Z)/16:0/22:4(7Z,10Z,13Z,16Z)); catalyst: Diacylglycerol O-acyltransferase 1 (DGAT1)

Linked pathways:
Glycolysis via Dihydroxyacetone phosphate

Proteins:
Glycerol-3-phosphate acyltransferase 1, mitochondrial (GPAM, Q9HCL2); Glycerol-3-phosphate dehydrogenase [NAD(+)], cytoplasmic (GPD1, P21695); 1-acyl-sn-glycerol-3-phosphate acyltransferase alpha (AGPAT1, Q99943); Diacylglycerol O-acyltransferase 1 (DGAT1, O75907); Phosphatidate phosphatase LPIN1 (LPIN1, Q14693)

Metabolites:
Adrenoyl-CoA; Coenzyme A; DG(22:2(13Z,16Z)/16:0/0:0); Dihydroxyacetone phosphate; Docosadienoyl-CoA; Glycerol 3-phosphate; Hydrogen Ion; LPA(22:2(13Z,16Z)/0:0); NAD; NADH; PA(22:2(13Z,16Z)/16:0); Palmityl-CoA; Phosphate; TG(22:2(13Z,16Z)/16:0/22:4(7Z,10Z,13Z,16Z)); Water

References:
PMID 18238778, PMID 21873652, PMID 16214399, PMID 8944226, PMID 24549054, PMID 7772607, PMID 14702039, PMID 17974005